AGORA2 Helicobacter pylori P12: Tyrosine metabolism
Organism: Helicobacter pylori P12
6 reactions and 6 genes.
Reactions are grouped by the subsystem they have in other AGORA2 strains.

1. 3, 4-Dihydroxyphenylethyleneglycol:NAD+ Oxidoreductase, EC 1.1.1.1
   3,4-Dihydroxymandelaldehyde + H+ + NADH <-> 3,4-Dihydroxyphenylethyleneglycol + NAD+  (cytoplasm)
   Genes: HPP12_RS05440

2. Arogenate dehydrogenase (NAD+), EC 1.3.1.43
   L-Arogenate + NAD+ <-> CO2 + NADH + L-tyrosine  (cytoplasm)
   Genes: 570508.6.1446_24.peg

3. Tyrosine Transaminase, EC 2.6.1.1, 2.6.1.5, 2.6.1.57, 2.6.1.9
   2-Oxoglutarate + L-tyrosine <-> 3-(4-hydroxyphenyl)pyruvate + L-glutamate  (cytoplasm)
   Genes: 570508.6.715_10_21.peg

4. prephenate dehydrogenase, EC 1.3.1.12
   NAD+ + Prephenate -> 3-(4-hydroxyphenyl)pyruvate + CO2 + NADH  (cytoplasm)
   Genes: 570508.6.1446_24.peg

5. PrephenateNADP+ oxidoreductase(decarboxylating), EC 1.3.1.13
   NADP+ + Prephenate -> 3-(4-hydroxyphenyl)pyruvate + CO2 + NADPH  (cytoplasm)
   Genes: HPP12_RS07035 or WP_000643520.1

6. ATP:[protein]-L-tyrosine O-phosphotransferase (receptor-type)
   ATP + H+ + Protein tyrosine <-> Protein Tyrosine Phosphate + ADP  (cytoplasm)
   Genes: WP_001168621.1

Genes: HPP12_RS05440, 570508.6.1446_24.peg, HPP12_RS07035, WP_000643520.1, WP_001168621.1, 570508.6.715_10_21.peg